Generated from BioCyc Pathway/Genome Database (streppneumo/isp): palmitoleate biosynthesis I (from (5Z)-dodec-5-enoate)
Organism: an organism or community that the file does not name
8 reactions.
The model file names no subsystems; reactions are grouped by the subsystem or pathway that their identifiers have in BiGG, VMH, KEGG or MetaCyc, so a group may be only a fragment of its pathway.

- a cis-delta5-dodecenoyl-[acp]: + a malonyl-[acp]: => a 3-oxo-cis-delta7-tetradecenoyl-[acp]: + a holo-[acyl-carrier protein]: + CO2: CO2 in the CCO-CYTOSOL. RXN-10654, no gene assigned.
- a 3-oxo-cis-delta7-tetradecenoyl-[acp]: + NADPH: C21H26N7O17P3 + H+: H => a 3R-hydroxy cis delta7-tetradecenoyl-[acp]: + NADP+: C21H25N7O17P3 in the CCO-CYTOSOL. RXN-10655, no gene assigned.
- a 3R-hydroxy cis delta7-tetradecenoyl-[acp]: => a trans-delta3-cis-delta7-tetradecenoyl-[acp]: + H2O: H2O in the CCO-CYTOSOL. RXN-10656, no gene assigned.
- a trans-delta3-cis-delta7-tetradecenoyl-[acp]: + NADPH: C21H26N7O17P3 + H+: H => a cis-delta7-tetradecenoyl-[acp]: + NADP+: C21H25N7O17P3 in the CCO-CYTOSOL. RXN-10657, no gene assigned.
- a cis-delta7-tetradecenoyl-[acp]: + a malonyl-[acp]: => a 3-oxo-cis-delta9-hexadecenoyl-[acp]: + a holo-[acyl-carrier protein]: + CO2: CO2 in the CCO-CYTOSOL. RXN-10658, no gene assigned.
- a 3-oxo-cis-delta9-hexadecenoyl-[acp]: + NADPH: C21H26N7O17P3 + H+: H => a 3R-hydroxy cis delta9-hexadecenoyl-[acp]: + NADP+: C21H25N7O17P3 in the CCO-CYTOSOL. RXN-10659, no gene assigned.
- a 3R-hydroxy cis delta9-hexadecenoyl-[acp]: => a trans-delta3-cis-delta9-hexadecenoyl-[acp]: + H2O: H2O in the CCO-CYTOSOL. RXN-10660, no gene assigned.
- a trans-delta3-cis-delta9-hexadecenoyl-[acp]: + NADPH: C21H26N7O17P3 + H+: H => a palmitoleoyl-[acp]: + NADP+: C21H25N7O17P3 in the CCO-CYTOSOL. RXN-10661, no gene assigned.